Aminobenzoate degradation in Clostridium paraputrificum (metagenomic species pangenome msp_0347)
Subsystem of Gut microbiome atlas model msp_0347, a genome-scale metabolic model of Clostridium paraputrificum (metagenomic species pangenome msp_0347). It holds 3 reactions.
The model file names no subsystems; reactions are grouped by the subsystem or pathway that their identifiers have in BiGG, VMH, KEGG or MetaCyc, so a group may be only a fragment of its pathway.

1. Benzoyl phosphate phosphohydrolase, EC 3.6.1.7
   H2O + Benzoyl phosphate -> Phosphate + 2 H+ + Benzoate  (cytosol)

2. Nitrile aminohydrolase, EC 3.5.5.1
   2 H2O + Cyanobenzene <-> NH3 + Benzoate  (cytosol)

3. NADPH:p-benzoquinone oxidoreductase, EC 1.6.5.6, 1.6.5.2
   NADPH + H+ + Chinone -> NADP + Quinol  (cytosol)